AGORA2 Lactobacillus paracasei BD II: Purine synthesis
Organism: Lactobacillus paracasei BD II
11 reactions and 13 genes.
Reactions are grouped by the subsystem they have in other AGORA2 strains.

1. adenylsuccinate lyase (ADSL1r), EC 4.3.2.2
   N6-(1,2-Dicarboxyethyl)-AMP ⇌ AMP + Fumarate  (cytoplasm)
   Genes: WP_012491420.1 or LCBD_RS06250 or WP_012491420.1 or LCBD_RS06250
   Rhea 16856; KEGG R01083; MetaNetX MNXR95493

2. adenylosuccinate lyase (ADSL2r), EC 4.3.2.2
   (S)-2-[5-Amino-1-(5-phospho-D-ribosyl)imidazole-4-carboxamido]succinate ⇌ 5-Amino-1-(5-Phospho-D-ribosyl)imidazole-4-carboxamide + Fumarate  (cytoplasm)
   Genes: WP_012491420.1 or LCBD_RS06250 or LCBD_RS06250 or WP_012491420.1
   MetaNetX MNXR95494

3. Phosphoribosylaminoimidazolecarboxamide Formyltransferase (AICART), EC 2.1.2.3
   10-Formyltetrahydrofolate + 5-Amino-1-(5-Phospho-D-ribosyl)imidazole-4-carboxamide ⇌ 5-Formamido-1-(5-phospho-D-ribosyl)imidazole-4-carboxamide + 5,6,7,8-Tetrahydrofolate  (cytoplasm)
   Genes: 998820.3.1934_12.peg
   Rhea 22195; KEGG R04560; MetaNetX MNXR95639

4. IMP Cyclohydrolase (IMPC), EC 2.1.2.3, 3.5.4.10
   H2O + IMP ⇌ 5-Formamido-1-(5-phospho-D-ribosyl)imidazole-4-carboxamide  (cytoplasm)
   Genes: 998820.3.1934_12.peg
   Rhea 18448; KEGG R01127; MetaNetX MNXR100783

5. Glutamine Phosphoribosyldiphosphate Amidotransferase (GLUPRT), EC 2.4.2.14
   L-glutamine + H2O + 5-Phospho-alpha-D-ribose 1-diphosphate → L-glutamate + Diphosphate + 5-Phospho-beta-D-ribosylamine  (cytoplasm)
   Genes: 998820.3.1937.peg
   Rhea 14908; KEGG R01072; MetaNetX MNXR100287

6. phosphoribosylglycinamide synthetase (PRAGS), EC 6.3.4.13
   ATP + Glycine + 5-Phospho-beta-D-ribosylamine → ADP + N1-(5-Phospho-D-ribosyl)glycinamide + H+ + phosphate  (cytoplasm)
   Genes: 998820.3.1933.peg
   MetaNetX MNXR69784

7. phosphoribosylglycinamide formyltransferase, irreversible (GARFTi), EC 2.1.2.2
   10-Formyltetrahydrofolate + N1-(5-Phospho-D-ribosyl)glycinamide → N2-Formyl-N1-(5-phospho-D-ribosyl)glycinamide + H+ + 5,6,7,8-Tetrahydrofolate  (cytoplasm)
   Genes: 998820.3.1935_3.peg
   MetaNetX MNXR2551

8. Phosphoribosylformylglycinamidine Synthase (PRFGS), EC 6.3.5.3
   ATP + N2-Formyl-N1-(5-phospho-D-ribosyl)glycinamide + L-glutamine + H2O → ADP + 2-(Formamido)-N1-(5-phospho-D-ribosyl)acetamidine + L-glutamate + H+ + phosphate  (cytoplasm)
   Genes: 998820.3.1938_5.peg or 998820.3.1939_6.peg or 998820.3.1940_7.peg
   MetaNetX MNXR103165

9. phosphoribosylaminoimidazole synthase (PRAIS), EC 6.3.3.1
   ATP + 2-(Formamido)-N1-(5-phospho-D-ribosyl)acetamidine → ADP + 5-amino-1-(5-phospho-D-ribosyl)imidazole + 2 H+ + phosphate  (cytoplasm)
   Genes: 998820.3.1936_8.peg
   MetaNetX MNXR103157

10. Phosphoribosylaminoimidazole carboxylase (AIRC4), EC 4.1.1.21
   5-amino-1-(5-phospho-D-ribosyl)imidazole + ATP + Bicarbonate → 5-amino-1-(5-phospho-D-ribosyl)imidazole-4-carboxylate + ADP + H+ + phosphate  (cytoplasm)
   Genes: 998820.3.1239_9.peg or 998820.3.1942_9.peg
   MetaNetX MNXR79878

11. phosphoribosylaminoimidazolesuccinocarboxamide synthase (PRASCSi), EC 6.3.2.6
   5-amino-1-(5-phospho-D-ribosyl)imidazole-4-carboxylate + L-aspartate + ATP → (S)-2-[5-Amino-1-(5-phospho-D-ribosyl)imidazole-4-carboxamido]succinate + ADP + H+ + phosphate  (cytoplasm)
   Genes: 998820.3.1941_10.peg
   MetaNetX MNXR103158